Oxidoreduction of electron transfer metabolites in an organism or community that the file does not name
Subsystem of SRR9222511.asm1 (Gibbons-Lab/2021_microbiome_course_data), a genome-scale metabolic model of an organism or community that the file does not name. It holds 3 reactions and 5 genes.
The model file names no subsystems; reactions are grouped by the subsystem or pathway that their identifiers have in BiGG, VMH, KEGG or MetaCyc, so a group may be only a fragment of its pathway.

1. FNRR3
   Oxidized ferredoxin + Hydrogen → Reduced ferredoxin + 2 H+  (cytosol)
   Genes: k141_1124_65 or k141_2022_131

2. NADH dehydrogenase (ubiquinone-8 & 3.5 protons) (NADH6), EC 1.6.5.3
   4.5 H+ [cytosol] + NADH [cytosol] + Ubiquinone-8 [cytosol] → 3.5 H+ [extracellular space] + NAD+ [cytosol] + Ubiquinol-8 [cytosol]
   Genes: k141_1124_64 and k141_1124_65 and k141_1124_66
   MetaNetX MNXR101873

3. Succinyl-coA reductase (NADPH) (SSCOARy), EC 1.2.1.76
   H+ + NADPH + Succinyl-CoA ⇌ CoA + NADP+ + Succinic semialdehyde  (cytosol)
   Genes: k141_1124_63
   Rhea 26450, 26451; KEGG R09280; MetaNetX MNXR104542